A KEGG organism pathway
Organism: Synechococcus elongatus PCC6301 (Prokaryotes > Bacteria > Cyanobacteriota > Synechococcus)
Genes are placed on KEGG's reference pathway by orthology. The organism may not use every step.

Reactions
3-Amino-2-oxopropyl phosphate => Pyridoxine phosphate. 3-Amino-2-oxopropyl phosphate + 1-Deoxy-D-xylulose 5-phosphate <=> Pyridoxine phosphate + Orthophosphate + 2 H2O (R05838, EC 2.6.99.2). Catalysed by pyridoxine 5-phosphate synthase: pdxJ (syc0356_c).
Pyridoxine phosphate => Pyridoxal phosphate. Pyridoxine phosphate + Oxygen <=> Hydrogen peroxide + Pyridoxal phosphate (R00278, EC 1.4.3.5). Catalysed by pyridoxamine 5'-phosphate oxidase: syc1434_d.
O-Phospho-4-hydroxy-L-threonine => 4-Hydroxy-L-threonine. O-Phospho-4-hydroxy-L-threonine + H2O <=> 4-Hydroxy-L-threonine + Orthophosphate (R05086, EC 4.2.3.1). Catalysed by threonine synthase: thrC (syc1498_c), thrC (syc2311_d).
Pyridoxine <=> Pyridoxal. Pyridoxine + Oxygen <=> Pyridoxal + Hydrogen peroxide (R01711, EC 1.4.3.5). Catalysed by pyridoxamine 5'-phosphate oxidase: syc1434_d.
Pyridoxamine phosphate => Pyridoxal phosphate. Pyridoxamine phosphate + H2O + Oxygen <=> Pyridoxal phosphate + Ammonia + Hydrogen peroxide (R00277, EC 1.4.3.5). Catalysed by pyridoxamine 5'-phosphate oxidase: syc1434_d.
Pyridoxamine <=> Pyridoxal. Pyridoxamine + H2O + Oxygen <=> Pyridoxal + Ammonia + Hydrogen peroxide (R01710, EC 1.4.3.5). Catalysed by pyridoxamine 5'-phosphate oxidase: syc1434_d.

The pathway described above: Vitamin B6 metabolism - Synechococcus elongatus PCC6301
KEGG pathway syc00750
Class: Metabolism > Metabolism of cofactors and vitamins
